EMBL GEMs Ruminococcus champanellensis 18P13 JCM 17042 type strain 18P13: Pentose phosphate pathway
Organism: Ruminococcus champanellensis 18P13 JCM 17042 type strain 18P13
7 reactions and 7 genes.
The model file names no subsystems; reactions are grouped by the subsystem or pathway that their identifiers have in BiGG, VMH, KEGG or MetaCyc, so a group may be only a fragment of its pathway.

1. Glucose 6 phosphate isomerase (G6PI), EC 5.3.1.9
   D-Glucose 6-phosphate <-> Beta D glucose 6 phosphate  (cytosol)
   Genes: RUM_RS02320 [WP_015557617_1]

2. Ribose-5-phosphate isomerase (RPI), EC 5.3.1.6
   Alpha-D-Ribose 5-phosphate <-> D-Ribulose 5-phosphate  (cytosol)
   Genes: rpiB [WP_015557895_1]

3. Ribulose 5-phosphate 3-epimerase (RPE), EC 5.1.3.1
   D-Ribulose 5-phosphate <-> D-Xylulose 5-phosphate  (cytosol)
   Genes: rpe [WP_041326767_1]

4. Transketolase (TKT1), EC 2.2.1.1
   Alpha-D-Ribose 5-phosphate + D-Xylulose 5-phosphate <-> Glyceraldehyde 3-phosphate + Sedoheptulose 7-phosphate  (cytosol)
   Genes: RUM_RS04330 [WP_015557980_1] and RUM_RS04335 [WP_015557981_1]

5. Transketolase (TKT2), EC 2.2.1.1
   D-Erythrose 4-phosphate + D-Xylulose 5-phosphate <-> D-Fructose 6-phosphate + Glyceraldehyde 3-phosphate  (cytosol)
   Genes: RUM_RS04330 [WP_015557980_1] and RUM_RS04335 [WP_015557981_1]

6. Phosphofructokinase (s7p) (PFK_3), EC 2.7.1.11
   ATP + Sedoheptulose 7-phosphate -> ADP + H+ + Sedoheptulose 1,7-bisphosphate  (cytosol)
   Genes: pfkA [WP_015558654_1] or RUM_RS10105 [WP_015559010_1]

7. Sedoheptulose 1,7-bisphosphate D-glyceraldehyde-3-phosphate-lyase (FBA3), EC 4.1.2.13
   Sedoheptulose 1,7-bisphosphate <-> Dihydroxyacetone phosphate + D-Erythrose 4-phosphate  (cytosol)

Genes: RUM_RS02320, pfkA, RUM_RS10105, rpe, rpiB, RUM_RS04330, RUM_RS04335